# Arabinogalactan biosynthesis - Mycobacterium - Rhodococcoides fascians PBTS 2
KEGG pathway rhs00572
Organism: Rhodococcoides fascians PBTS 2 (Prokaryotes > Bacteria > Actinomycetota > Rhodococcoides)
Derived from the reference map by orthology, which does not show that the pathway is active here.
Class: Metabolism > Glycan biosynthesis and metabolism

Just like lipoarabinomannan (map00571), arabinogalactan (AG) is a major heteropolysaccharide found on the mycobacterium cell wall. AG consists of a linear galactan chain of galactofuranosyl (Galf) residues covalently connected to peptidoglycan (PG), with branches of three similar arabinan chains comprising arabinofuranosyl (Araf) residues. The non-reducing ends of arabinans are often covalently attached to the long fatty acids of mycolic acids. Thus, the covalently linked network of PG and mycolylated AG, termed the mycolyl-arabinogalactan-peptidoglycan (mAGP) complex, forms an exceptionally robust cell wall and provides a permeability barrier to antibiotics.

## Galactofuranan biosynthesis, decaprenyl phosphate + UDP-GlcNAc (+ dTDP-Rha/UDP-Galf) => GL-5 (module M00888, complete in this genome)
1. Decaprenol phosphate + UDP-N-acetyl-D-glucosamine => GlcNAc-pyrophosphoryldecaprenol. UDP-N-acetyl-D-glucosamine + Decaprenol phosphate <=> UMP + GlcNAc-pyrophosphoryldecaprenol (R12075, EC 2.7.8.35). Catalysed by UDP-GlcNAc:undecaprenyl-phosphate/decaprenyl-phosphate GlcNAc-1-phosphate transferase: wecA (A3Q41_00055).
2. GlcNAc-pyrophosphoryldecaprenol + dTDP-L-rhamnose => Rhamnosyl-N-acetyl-glucosaminyl-decaprenyl diphosphate. dTDP-L-rhamnose + GlcNAc-pyrophosphoryldecaprenol <=> dTDP + Rhamnosyl-N-acetyl-glucosaminyl-decaprenyl diphosphate (R12077, EC 2.4.1.289). Catalysed by N-acetylglucosaminyl-diphospho-decaprenol L-rhamnosyltransferase: wbbL (A3Q41_03362).
3. Rhamnosyl-N-acetyl-glucosaminyl-decaprenyl diphosphate + UDP-alpha-D-galactofuranose => Glycolipid 3. UDP-alpha-D-galactofuranose + Rhamnosyl-N-acetyl-glucosaminyl-decaprenyl diphosphate <=> UDP + Glycolipid 3 (R12078, EC 2.4.1.287). Catalysed by rhamnopyranosyl-N-acetylglucosaminyl-diphospho-decaprenol beta-1,3/1,4-galactofuranosyltransferase: glfT1 (A3Q41_01300).
4. Glycolipid 3 => Glycolipid 4. UDP-alpha-D-galactofuranose + Glycolipid 3 <=> UDP + Glycolipid 4 (R12079, EC 2.4.1.287). Catalysed by rhamnopyranosyl-N-acetylglucosaminyl-diphospho-decaprenol beta-1,3/1,4-galactofuranosyltransferase: glfT1.
5. Glycolipid 4 => Glycolipid 5. UDP-alpha-D-galactofuranose + Glycolipid 4 <=> UDP + Glycolipid 5 (R12080, EC 2.4.1.288). Catalysed by galactofuranosylgalactofuranosylrhamnosyl-N-acetylglucosaminyl-diphospho-decaprenol beta-1,5/1,6-galactofuranosyltransferase: glfT2_1 (A3Q41_01302), glfT2_2 (A3Q41_01342).

## Further reactions
* AGP + Trehalose monomycolate => mAGP. Trehalose monomycolate + AGP <=> alpha,alpha-Trehalose + mAGP (R13278, EC 2.3.1.-). Catalysed by diacylglycerol O-acyltransferase / trehalose O-mycolyltransferase / mycolyltransferase Ag85: fbpB_3 (A3Q41_01337), fbpB_4 (A3Q41_01338).

## Other genes on the map
* aftA (A3Q41_01323): Arabinofuranosyltransferase AftA [K13686; EC 2.4.2.46]
* aftB (A3Q41_01339): Terminal beta-(1->2)-arabinofuranosyltransferase [K13687; EC 2.4.2.-]
* A3Q41_03829: Alpha-(1->3)-arabinofuranosyltransferase [K16647; EC 2.4.2.47]
* embB (A3Q41_01328): putative arabinosyltransferase [K11386; EC 2.4.2.-]
* aftD (A3Q41_01965): Alpha-(1->3)-arabinofuranosyltransferase [K16648; EC 2.4.2.-]
* lytR_3 (A3Q41_03360): Transcriptional regulator LytR [K27775]

## Modules complete in this genome
* Galactofuranan biosynthesis, decaprenyl phosphate + UDP-GlcNAc (+ dTDP-Rha/UDP-Galf) => GL-5 (M00888)
